One subsystem of Helicobacter_pylori_26695_SEED_model (yw595/SEED), a genome-scale metabolic model of Helicobacter pylori 26695: 9 reactions and 8 genes.

1. 5-Aminolevulinate hydro-lyase(adding 5-aminolevulinate and, EC 4.2.1.24
   2 5-Aminolevulinate => 2 H2O + H+ + Porphobilinogen  (cytosol)
   Genes: peg.160

2. Porphobilinogen ammonia-lyase (polymerizing), EC 4.3.1.8
   H2O + 4 Porphobilinogen => 4 NH3 + Hydroxymethylbilane  (cytosol)
   Genes: peg.233

3. Hydroxymethylbilane hydro-lyase(cyclizing), EC 4.2.1.75
   Hydroxymethylbilane <=> H2O + UroporphyrinogenIII  (cytosol)
   Genes: peg.1212

4. Uroporphyrinogen-III carboxy-lyase, EC 4.1.1.37
   4 H+ + UroporphyrinogenIII <=> 4 CO2 + CoproporphyrinogenIII  (cytosol)
   Genes: peg.597

5. coproporphyrinogen-III:S-adenosyl-L-methionine, EC 1.3.99.22
   2 S-Adenosyl-L-methionine + CoproporphyrinogenIII <=> 2 CO2 + 2 L-Methionine + ProtoporphyrinogenIX + 2 5'-Deoxyadenosine  (cytosol)
   Genes: peg.657

6. Uroporphyrinogen I carboxy-lyase, EC 4.1.1.37
   4 H+ + UroporphyrinogenI <=> 4 CO2 + CoproporphyrinogenI  (cytosol)
   Genes: peg.597

7. L-glutamate-semialdehyde: NADP+, EC 1.2.1.70
   NADPH + H+ + L-Glutamyl-tRNA-Glu <=> NADP + L-Glutamate1-semialdehyde + tRNA-Glu  (cytosol)
   Genes: peg.235

8. (S)-4-Amino-5-oxopentanoate 4,5-aminomutase, EC 5.4.3.8
   5-Aminolevulinate <=> L-Glutamate1-semialdehyde  (cytosol)
   Genes: peg.302

9. Protoporphyrin ferro-lyase, EC 4.99.1.1
   Protoporphyrin + Fe2+ <=> Heme + 2 H+  (cytosol)
   Genes: peg.372

Subsystem: Heme and Siroheme Biosynthesis